AGORA2 Lysinibacillus fusiformis ZB2: Drug metabolism
Organism: Lysinibacillus fusiformis ZB2
9 reactions and 10 genes.
Reactions are grouped by the subsystem they have in other AGORA2 strains.

1. Dihydrouracil Dehydrogenase (NADP) (5,6-dihydro-fluorouracil)
   5,6-Dihydro-5-fluorouracil + NADP+ <-> 5-Fluorouracil + H+ + NADPH  (cytoplasm)
   Genes: 1231627.3.4041_36.peg

2. 5-aminosalicylic acid acetylation
   5-Aminosalicylic Acid (Mesalamine) + Acetyl-CoA -> N-Acetyl-5-Aminosalicylic Acid + CoA  (cytoplasm)
   Genes: 1231627.3.3229_48.peg

3. Glycerone Phosphate Phosphohydrolase (Fostamatinib)
   O2 [extracellular] + R788 (Fostamatinib) [extracellular] -> CO2 [extracellular] + H+ [cytoplasm] + phosphate [cytoplasm] + R406 [extracellular]
   Genes: 1231627.3.3074.peg

4. Chloramphenicol Microbiota nitroreduction
   Chloramphenicol + H+ + NADPH <-> H2O + NADP+ + Nitrosochloramphenicol  (cytoplasm)
   Genes: 1231627.3.1870.peg or 1231627.3.3489.peg or 1231627.3.4086.peg or 1231627.3.592.peg

5. Clonazepam Microbiota nitroreduction
   Clonazepam + 3 H+ + 3 NADPH <-> 7-Aminoclonazepam + 2 H2O + 3 NADP+  (cytoplasm)
   Genes: 1231627.3.1870.peg or 1231627.3.3489.peg or 1231627.3.4086.peg or 1231627.3.592.peg

6. Cytidine Deaminase (Gemcitabine)
   Gemcitabine + H2O + H+ -> 2,2-Difluorodeoxyuridine + Ammonium  (cytoplasm)
   Genes: 1231627.3.4.peg

7. Cytosine Deaminase (5-Fluorocytosine)
   5-Fluorocytosine + H2O + H+ -> 5-Fluorouracil + Ammonium  (cytoplasm)
   Genes: 1231627.3.2234.peg or 1231627.3.2235.peg

8. 5-aminosalicylic acid acetylation
   Acetyl-CoA + Isoniazid <-> N-Acetylisoniazid + CoA  (cytoplasm)
   Genes: 1231627.3.3229_48.peg

9. Nitrazepam Microbiota nitroreduction
   3 H+ + 3 NADPH + Nitrazepam, Benzalin, Neozepam <-> 7-Amino Nitrozepam + 2 H2O + 3 NADP+  (cytoplasm)
   Genes: 1231627.3.1870.peg or 1231627.3.3489.peg or 1231627.3.4086.peg or 1231627.3.592.peg